Inositol catabolism in Pseudomonas fluorescens
Subsystem of Pseudomonas_fluorescens_PfO-1_SEED_model (yw595/SEED), a genome-scale metabolic model of Pseudomonas fluorescens. It holds 3 reactions and 3 genes.

1. 1D-myo-Inositol 3-phosphate phosphahydrolase (rxn00883), EC 3.1.3.25
   H2O + Inositol 3-phosphate → Phosphate + H+ + L-Inositol  (cytosol)
   Genes: peg.4222

2. 3-Oxopropanoate:NAD+ oxidoreductase (decarboxylating, (rxn00501), EC 1.2.1.18
   NAD + CoA + 3-Oxopropanoate ⇌ NADH + CO2 + Acetyl-CoA  (cytosol)
   Genes: (peg.368) or (peg.377)

3. myo-Inositol 4-phosphate phosphahydrolase (rxn00882), EC 3.1.3.25
   H2O + Inositol 4-phosphate → Phosphate + H+ + L-Inositol  (cytosol)
   Genes: peg.4222

Genes: peg.4222, peg.368, peg.377